One subsystem of Model Exported from COBRA Toolbox (ashi198/GSMM_internship), a genome-scale metabolic model of an organism or community that the file does not name: 3 reactions and 1 gene.

- 4-Hydroxymethylsalicylate + 2 H+ + NADH + O2 → 4-Hydroxymethylcatechol + CO2 + H2O + NAD+ in the cytoplasm. salicylate,NADH:oxygen oxidoreductase, encoded by 1A01.fsa_assembly.RAST.CDS.2804.
- 2 H+ + m-Cresotic acid + NADH + O2 → 4-Methylcatechol + CO2 + H2O + NAD+ in the cytoplasm. salicylate,NADH:oxygen oxidoreductase, encoded by 1A01.fsa_assembly.RAST.CDS.2804.
- 3-Methylsalicylate + 2 H+ + NADH + O2 → 3-Methylcatechol + CO2 + H2O + NAD+ in the cytoplasm. salicylate,NADH:oxygen oxidoreductase, encoded by 1A01.fsa_assembly.RAST.CDS.2804.

Subsystem: Naphthalene degradation